pyruvate fermentation to ethanol III in an organism or community that the file does not name
Subsystem of SRR22360842_bin.8 (ParkinsonLab/Chicken_microbiome), a genome-scale metabolic model of an organism or community that the file does not name. It holds 17 reactions and 3 genes.

- NAD + Ethanol ⇌ H+ + NADH + Acetaldehyde in the cytosol. Ethanol:NAD+ oxidoreductase (EC 1.1.1.1), encoded by k141_39189_8090_6960.
- NAD + Glycerol ⇌ H+ + NADH + D-Glyceraldehyde in the cytosol. Glycerol:NAD+ oxidoreductase (EC 1.1.1.1), encoded by k141_19211_1911_1123 or k141_39189_8090_6960.
- NAD + Retinol ⇌ H+ + NADH + Retinal in the cytosol. Retinol:NAD+ oxidoreductase (EC 1.1.1.1), encoded by k141_39189_8090_6960.
- H+ + NADH + Propanal ⇌ NAD + Optal in the cytosol. Propane-1,3-diol:NAD+ 1-oxidoreductase (EC 1.1.1.202), encoded by k141_39189_8075_6954.
- NAD + 2-phenylethanol ⇌ H+ + NADH + alpha-Tolualdehyde in the cytosol. Phenylethylalcohol:NAD+ oxidoreductase (EC 1.1.1.1), encoded by k141_39189_8090_6960.
- NAD + Tyrosol ⇌ H+ + NADH + 4-Hydroxyphenylacetaldehyde in the cytosol. 4-Hydroxyphenylethanol:NAD+ oxidoreductase (EC 1.1.1.1), encoded by k141_39189_8090_6960.
- NAD + 5beta-Cholestane-3alpha,7alpha,26-triol ⇌ H+ + NADH + 3alpha,7alpha-Dihydroxy-5beta-cholestan-26-al in the cytosol. rxn03282 (EC 1.1.1.1), encoded by k141_39189_8090_6960.
- NAD + 3,4-Dihydroxyphenylethyleneglycol ⇌ H+ + NADH + 3,4-Dihydroxymandelaldehyde in the cytosol. 3,4-Dihydroxyphenylethyleneglycol:NAD+ oxidoreductase (EC 1.1.1.1), encoded by k141_39189_8090_6960.
- NAD + Isoamyl alcohol ⇌ H+ + NADH + 3-Methylbutanal in the cytosol. 3-Methylbutanol:NAD(P) oxidoreductase (EC 1.1.1.1), encoded by k141_39189_8090_6960.
- NAD + 1-Naphthalenemethanol ⇌ H+ + NADH + 1-Naphthaldehyde in the cytosol. 1-hydroxymethylnaphthalene:NAD+ oxidoreductase (EC 1.1.1.1), encoded by k141_39189_8090_6960.
- NAD + (2-Naphthyl)methanol ⇌ H+ + NADH + 2-Naphthaldehyde in the cytosol. (2-naphthyl)methanol:NAD+ oxidoreductase (EC 1.1.1.1), encoded by k141_39189_8090_6960.
- H+ + NADH + Chloral hydrate → H2O + NAD + Trichloroethanol in the cytosol. Trichloroethanol:NAD+ oxidoreductase (EC 1.1.1.1), encoded by k141_39189_8090_6960.
- H+ + NADH + Aldophosphamide ⇌ NAD + Alcophosphamide in the cytosol. alcophosphamide:NAD+ oxidoreductase (EC 1.1.1.1), encoded by k141_39189_8090_6960.
- NAD + 2-Phenyl-1,3-propanediol monocarbamate ⇌ H+ + NADH + 3-Carbamoyl-2-phenylpropionaldehyde in the cytosol. 2-phenyl-1,3-propanediol monocarbamate:NAD+ oxidoreductase (EC 1.1.1.1), encoded by k141_39189_8090_6960.
- NAD + 4-Hydroxy-5-phenyltetrahydro-1,3-oxazin-2-one ⇌ H+ + NADH + 5-Phenyl-1,3-oxazinane-2,4-dione in the cytosol. 4-hydroxy-5-phenyltetrahydro-1,3-oxazin-2-one:NAD+ oxidoreductase (EC 1.1.1.1), encoded by k141_39189_8090_6960.
- NAD + trans-3-Chloro-2-propene-1-ol ⇌ H+ + NADH + 3-Chloroallyl aldehyde in the cytosol. trans-3-Chloro-2-propene-1-ol:NAD+ oxidoreductase (EC 1.1.1.1), encoded by k141_39189_8090_6960.
- NAD + cis-3-Chloro-2-propene-1-ol ⇌ H+ + NADH + cis-3-Chloroallyl aldehyde in the cytosol. cis-3-Chloro-2-propene-1-ol:NAD+ oxidoreductase (EC 1.1.1.1), encoded by k141_39189_8090_6960.